Aromatic Compounds Degradation, B Ketoadipate pathway in Escherichia coli O104 H4 str 2011C 3493
Subsystem of EMBL GEMs Escherichia coli O104 H4 str 2011C 3493, a genome-scale metabolic model of Escherichia coli O104 H4 str 2011C 3493. It holds 5 reactions and 1 gene.
The model file names no subsystems; reactions are grouped by the subsystem or pathway that their identifiers have in BiGG, VMH, KEGG or MetaCyc, so a group may be only a fragment of its pathway.

reaction | equation | compartment | EC | gene rule | PMID
PCADYOX: Protocatechuate 3 4 dioxygenase | O2 + 3,4-Dihydroxybenzoate => 2 H+ + Cis,cis-Butadiene-1,2,4-tricarboxylate | cytosol | 1.13.11.3 | - | -
MUCCY_kt: MUCCY kt | H+ + Cis,cis-Butadiene-1,2,4-tricarboxylate => 4-Carboxymuconolactone | cytosol | 5.5.1.2 | - | -
4CMLCL_kt: 4CMLCL kt | H+ + 4-Carboxymuconolactone => CO2 + 5-Oxo-4,5-dihydrofuran-2-acetate | cytosol | 4.1.1.44 | - | -
OXOAEL: 3-oxoadipate enol-lactone hydrolase | H2O + 5-Oxo-4,5-dihydrofuran-2-acetate => H+ + 3-Oxoadipate | cytosol | 3.1.1.24 | YP_006780315.1 | -
3OADPCOAT: 3-oxoadipate CoA-transferase | Succinyl-CoA + 3-Oxoadipate => 3-Oxoadipyl-CoA + Succinate | cytosol | 2.8.3.6 | - | -